iPN730_A (itsamit/Lachancea-kluyveri): Pyruvate metabolism
Organism: an organism or community that the file does not name
8 reactions and 9 genes.
The model file names no subsystems; reactions are grouped by the subsystem or pathway that their identifiers have in BiGG, VMH, KEGG or MetaCyc, so a group may be only a fragment of its pathway.

1. acetyl CoA hydrolase mitochondrial irreversible (rxn00170_m0), EC 3.1.2.1
   Acetyl_CoA + H2O → Acetate + CoA + H plus  (mitochondria)
   Genes: G_PCCGCIGL_07883 [PCCGCIGL_07883]

2. L LactaldehydeNADP 1 oxidoreductase (rxn01618_c0), EC 1.1.1.283, 1.2.1.49
   NADPH + 2_Oxopropanal + H plus → L_Lactaldehyde + NADP  (cytosol)
   Genes: G_PCCGCIGL_03455 [PCCGCIGL_03455] or G_PCCGCIGL_05604 [PCCGCIGL_05604]

3. hydroxyacylglutathione hydrolase mitochondrial (rxn01274_m0), EC 3.1.2.6
   R S Lactoylglutathione + H2O → GSH + D_Lactate + H plus  (mitochondria)
   Genes: G_PCCGCIGL_05585 [PCCGCIGL_05585]

4. D lactate dehydrogenase mitochondrial (rxn00146_m0), EC 1.1.2.4
   D_Lactate + 2 Cytochrome c3 plus → 2 Cytochrome c2 plus + Pyruvate  (mitochondria)
   Genes: G_PCCGCIGL_03244 [PCCGCIGL_03244] or G_PCCGCIGL_05036 [PCCGCIGL_05036]

5. lactoylglutathione lyase (rxn01834_c0), EC 4.4.1.5
   GSH + 2_Oxopropanal → R S Lactoylglutathione  (cytosol)
   Genes: G_PCCGCIGL_00131 [PCCGCIGL_00131]

6. pyruvate decarboxylase acetoin forming (R_PYRDC2_c0)
   Acetaldehyde + Pyruvate + H plus → CO2 + (-)-acetoin  (cytosol)
   Genes: G_PCCGCIGL_06393 [PCCGCIGL_06393]

7. alcohol dehydrogenase reverse rxn acetaldehyde ethanol (R_ALCD2ir_c0), EC 1.1.1.1, 1.1.1.71
   Acetaldehyde + NADH + H plus → NAD + Ethanol  (cytosol)
   Genes: G_PCCGCIGL_02504 [PCCGCIGL_02504]

8. homocitrate synthase (HCITSm)
   Acetyl_CoA + 2_Oxoglutarate + H2O → Homocitrate + CoA + H plus  (mitochondria)

Genes: G_PCCGCIGL_07883, G_PCCGCIGL_03455, G_PCCGCIGL_05604, G_PCCGCIGL_05585, G_PCCGCIGL_00131, G_PCCGCIGL_03244, G_PCCGCIGL_05036, G_PCCGCIGL_06393, G_PCCGCIGL_02504